Protein export - Thermotoga maritima Tma200
KEGG pathway tmx03060
Organism: Thermotoga maritima Tma200 (Prokaryotes > Bacteria > Thermotogota > Thermotoga)
Genes are placed on KEGG's reference pathway by orthology. The organism may not use every step.
Class: Genetic Information Processing > Folding, sorting and degradation

Genes
- THMC_1512: preprotein translocase subunit SecY [K03076]
- THMC_0462: preprotein translocase subunit SecE [K03073]
- THMC_0489: preprotein translocase subunit SecG [K03075]
- THMC_0882: preprotein translocase subunit SecD [K03072]
- THMC_0883: preprotein translocase subunit SecF [K03074]
- THMC_0881: membrane protein [K03210]
- THMC_1491: membrane protein insertase YidC [K03217]
- THMC_1613: preprotein translocase subunit SecA [K03070; EC 7.4.2.8]
- THMC_1600: signal recognition particle [K03106; EC 3.6.5.4]
- THMC_0584: cell division protein FtsY [K03110]
- THMC_1607: signal peptidase I [K03100; EC 3.4.21.89]
